S-methyl-5-thio-alpha-D-ribose 1-phosphate degradation II in an organism or community that the file does not name
Subsystem of filtered-Reactions.tbl (DriesClose/Validation-PaRMMoSaHN), a genome-scale metabolic model of an organism or community that the file does not name. It holds 3 reactions and 4 genes.

- MTTL + O-Acetyl-L-homoserine -> H+ + L-Methionine + Acetate in the cytosol. O-acetyl-L-homoserine:methanethiol 3-amino-3-carboxypropyltransferase (EC 2.5.1.49), encoded by KMAKEL_01360 or KMAKEL_02960 or KMAKEL_12675.
- O-Acetyl-L-homoserine + H2S -> Acetate + Homocysteine in the cytosol. O-acetyl-L-homoserine:hydrogen sulfide S-(3-amino-3-carboxypropyl)transferase (EC 2.5.1.49), encoded by KMAKEL_01360 or KMAKEL_02960 or KMAKEL_12675.
- O-Acetyl-L-serine + H2S2O3 + trdrd -> H+ + Acetate + L-Cysteine + Sulfite + trdox in the cytosol. O3-acetyl-L-serine:thiosulfate 2-amino-2-carboxyethyltransferase (reducing, L-cysteine-forming) (EC 2.5.1.49), encoded by KMAKEL_01360 or KMAKEL_02960 or KMAKEL_12665 or KMAKEL_12675.

Genes: KMAKEL_01360, KMAKEL_02960, KMAKEL_12675, KMAKEL_12665